# Cardiolipin Biosynthesis CL(18:4(6Z,9Z,12Z,15Z)/18:2(9Z,12Z)/22:6(4Z,7Z,10Z,13Z,16Z,19Z)/20:3(11Z,14Z,17Z)) (SMP0660600)

Organism: Rattus norvegicus
Category: Metabolite Pathway / Metabolic

## Description
Cardiolipin (CL) is an important component of the inner mitochondrial membrane where it constitutes about 20% of the total lipid composition. It is essential for the optimal function of numerous enzymes that are involved in mitochondrial energy metabolism (Wikipedia). Cardiolipin biosynthesis occurs mainly in the mitochondria, but there also exists an alternative synthesis route for CDP-diacylglycerol that takes place in the endoplasmic reticulum. This second route may supplement this pathway. All membrane-localized enzymes are coloured dark green in the image. First, dihydroxyacetone phosphate (or glycerone phosphate) from glycolysis is used by the cytosolic enzyme glycerol-3-phosphate dehydrogenase [NAD(+)] to synthesize sn-glycerol 3-phosphate. Second, the mitochondrial outer membrane enzyme glycerol-3-phosphate acyltransferase esterifies an acyl-group to the sn-1 position of sn-glycerol 3-phosphate to form 1-acyl-sn-glycerol 3-phosphate (lysophosphatidic acid or LPA). Third, the enzyme 1-acyl-sn-glycerol-3-phosphate acyltransferase converts LPA into phosphatidic acid (PA or 1,2-diacyl-sn-glycerol 3-phosphate) by esterifying an acyl-group to the sn-2 position of the glycerol backbone. PA is then transferred to the inner mitochondrial membrane to continue cardiolipin synthesis. Fourth, magnesium-dependent phosphatidate cytidylyltransferase catalyzes the conversion of PA into CDP-diacylglycerol. Fifth, CDP-diacylglycerol--glycerol-3-phosphate 3-phosphatidyltransferase synthesizes phosphatidylglycerophosphate (PGP). Sixth, phosphatidylglycerophosphatase and protein-tyrosine phosphatase dephosphorylates PGP to form phosphatidylglycerol (PG). Last, cardiolipin synthase catalyzes the synthesis of cardiolipin by transferring a phosphatidyl group from a second CDP-diacylglycerol to PG. It requires a divalent metal cation cofactor.

## References
PMID 15057822, PMID 22673903, PMID 15489334, PMID 15632090